One subsystem of KBase model GCF_000012245.1, a genome-scale metabolic model of Pseudomonas syringae pv. syringae B728a: 5 reactions and 9 genes.
The model file names no subsystems; reactions are grouped by the subsystem or pathway that their identifiers have in BiGG, VMH, KEGG or MetaCyc, so a group may be only a fragment of its pathway.

1. (S)-3-Hydroxybutanoyl-CoA:NAD+ oxidoreductase, EC 1.1.1.211, 1.1.1.35
   NAD + (S)-3-Hydroxybutyryl-CoA <=> NADH + H+ + Acetoacetyl-CoA  (cytosol)
   Genes: Psyr_2918 and Psyr_3290

2. Acetyl-CoA:acetyl-CoA C-acetyltransferase, EC 2.3.1.9
   2 Acetyl-CoA <=> CoA + Acetoacetyl-CoA  (cytosol)
   Genes: (Psyr_3289 and Psyr_0824 and Psyr_3031 and Psyr_2725 and Psyr_0645) or (Psyr_0824 and Psyr_3031 and Psyr_0645 and Psyr_3289)

3. (S)-3-Hydroxybutanoyl-CoA 3-epimerase, EC 5.1.2.3
   (S)-3-Hydroxybutyryl-CoA <=> (R)-3-Hydroxybutanoyl-CoA  (cytosol)
   Genes: Psyr_3290

4. (S)-3-Hydroxybutanoyl-CoA hydro-lyase, EC 4.2.1.-, 4.2.1.17, 4.2.1.55
   (S)-3-Hydroxybutyryl-CoA <=> H2O + Crotonyl-CoA  (cytosol)
   Genes: Psyr_3290 and Psyr_0742

5. Butanoyl-CoA:oxygen 2-oxidoreductase, EC 1.3.3.6, 1.3.8.1, 1.3.99.-
   Crotonyl-CoA + FADH2 => FAD + H+ + Butyryl-CoA  (cytosol)
   Genes: Psyr_2470

Genes: Psyr_2918, Psyr_3290, Psyr_3289, Psyr_0824, Psyr_3031, Psyr_2725, Psyr_0645, Psyr_2470, Psyr_0742

Subsystem: Fatty Acid Degradation